Folate biosynthesis in an organism or community that the file does not name
Subsystem of SRR9206030.asm1 (Gibbons-Lab/2021_microbiome_course_data), a genome-scale metabolic model of an organism or community that the file does not name. It holds 6 reactions and 4 genes.
The model file names no subsystems; reactions are grouped by the subsystem or pathway that their identifiers have in BiGG, VMH, KEGG or MetaCyc, so a group may be only a fragment of its pathway.

1. DACL
   4-aminobenzoate-glutamate + H2O + H+ ⇌ 4-Aminobenzoate + D-Glutamate  (cytosol)

2. Dihydropteroate synthase (DHPS)
   2 Amino 4 hydroxy 6 hydroxymethyl 7 8 dihydropteridine + 4-Aminobenzoate → Dihydropteroate + H2O  (cytosol)
   Genes: k141_73_147

3. Dihydrofolate:NAD+ oxidoreductase (DHFOR), EC 1.5.1.3
   Folate + H+ + NADH → 7,8-Dihydrofolate + NAD+  (cytosol)
   Genes: k141_26_143

4. Dihydroneopterin aldolase (DHNPA_1)
   Dihydroneopterin → 2 Amino 4 hydroxy 6 hydroxymethyl 7 8 dihydropteridine + Glycolaldehyde  (cytosol)
   Genes: k141_27_86 or k141_81_60

5. 5,6,7,8-Tetrahydrofolate:NAD+ oxidoreductase (THFOR1), EC 1.5.1.3
   Folate + 2 H+ + 2 NADH → 2 NAD+ + 5,6,7,8-Tetrahydrofolate  (cytosol)
   Genes: k141_26_143

6. 5,6,7,8-Tetrahydrofolate:NADP+ oxidoreductase (THFOR2), EC 1.5.1.3
   Folate + 2 H+ + 2 NADPH → 2 NADP+ + 5,6,7,8-Tetrahydrofolate  (cytosol)
   Genes: k141_26_143

Genes: k141_26_143, k141_27_86, k141_81_60, k141_73_147